Valine, leucine and isoleucine degradation in Eubacterium sulci ATCC 35585
Subsystem of 888727.210 (emmamglass/PATHGENN), a genome-scale metabolic model of Eubacterium sulci ATCC 35585. It holds 10 reactions and 5 genes.
The model file names no subsystems; reactions are grouped by the subsystem or pathway that their identifiers have in BiGG, VMH, KEGG or MetaCyc, so a group may be only a fragment of its pathway.
The model names genes by KEGG entries, such as dex:HWD60_13890. These are probably homologs, not this organism's own genes.

1. (S)-3-Hydroxyisobutyryl-CoA hydro-lyase (rxn02949_c), EC 4.2.1.17
   Methacrylyl-CoA + H2O <-> (S)-3-Hydroxyisobutyryl-CoA  (cytosol)
   Genes: dex:HWD60_13890

2. Enoyl-Coa Hydratase, 3-Hydroxyisovaleryl-Coa Forming (rxn35541_c), EC 4.2.1.17
   Dimethylacryloyl-CoA + H2O <-> 3-Hydroxyisovaleryl-CoA  (cytosol)
   Genes: dex:HWD60_13890

3. Unsaturated Acyl-Coa Hydratase (rxn37861_c), EC 4.2.1.17
   2-methyl-3-hydroxy-butyryl-CoA <-> Tiglyl-CoA + H2O  (cytosol)
   Genes: dex:HWD60_13890

4. 3-Hydroxy-2-methylpropanoate:NAD+ oxidoreductase (rxn35544_c), EC 1.1.1.31, 1.1.1.35
   (2R)-3-hydroxy-2-methylpropanoate + NAD <-> (2S)-2-methyl-3-oxopropanoate + NADH + H+  (cytosol)
   Genes: pmut:DPM13_17585

5. (S)-Methylmalonate semialdehyde:NAD+ oxidoreductase (rxn32720_c), EC 1.2.1.3
   3-Oxo-2-methylpropanoate + H2O + NAD <-> Methylmalonate + NADH + 2 H+  (cytosol)
   Genes: euu:ADJ67_02120

6. L-Isoleucine:2-oxoglutarate aminotransferase (rxn01575_c), EC 2.6.1.42
   2-Oxoglutarate + L-Isoleucine <-> L-Glutamate + 3MOP  (cytosol)

7. 3-methyl-2-oxobutanoate dehydrogenase, 3-Methyl-2-oxopentanoate transforming (rxn35553_c), EC 1.2.4.4
   3MOP + TPP + H+ <-> 2-Methyl-1-hydroxybutyl-TPP + CO2  (cytosol)
   Genes: stq:Spith_2022 or vbl:L21SP4_02476

8. 3-methyl-2-oxobutanoate dehydrogenase, 4-Methyl-2-oxopentanoate transforming (rxn35554_c), EC 1.2.4.4
   4MOP + TPP + H+ <-> 3-Methyl-1-hydroxybutyl-TPP + CO2  (cytosol)
   Genes: stq:Spith_2022 or vbl:L21SP4_02476

9. 3-methyl-2-oxobutanoate dehydrogenase, 2-Methyl-1-hydroxypropyl-ThPP transforming (rxn35551_c), EC 1.2.4.4
   2-Methyl-1-hydroxypropyl-TPP + Lipoamide <-> TPP + S-(2-Methylpropionyl)-dihydrolipoamide  (cytosol)
   Genes: stq:Spith_2022 or vbl:L21SP4_02476

10. 3-methyl-2-oxobutanoate dehydrogenase (rxn35549_c), EC 1.2.4.4
   TPP + H+ + 3-Methyl-2-oxobutanoate <-> CO2 + 2-Methyl-1-hydroxypropyl-TPP  (cytosol)
   Genes: stq:Spith_2022 or vbl:L21SP4_02476